One subsystem of P3_E8 (Mvgnu/glyclact), a genome-scale metabolic model of an organism or community that the file does not name: 9 reactions and 4 genes.
The model file names no subsystems; reactions are grouped by the subsystem or pathway that their identifiers have in BiGG, VMH, KEGG or MetaCyc, so a group may be only a fragment of its pathway.

reaction | equation | compartment | EC | gene rule | PMID
Coniferyl alcohol dehydrogenase | Coniferol + NAD+ → Coniferyl aldehyde + H+ + NADH | cytosol | - | PINHENFL_01701 | -
Coniferyl aldehyde dehydrogenase | Coniferyl aldehyde + H2O + NAD+ → Ferulate + 2 H+ + NADH | cytosol | 1.2.1.68 | PINHENFL_00402 | -
Dehydroshikimate dehydratase | 3-Dehydroshikimate → 3,4-Dihydroxybenzoate + H2O | cytosol | 4.2.1.118 | PINHENFL_04431 | -
Protocatechuate 3 4 dioxygenase | 3,4-Dihydroxybenzoate + O2 → Cis,cis-Butadiene-1,2,4-tricarboxylate + 2 H+ | cytosol | 1.13.11.3 | - | -
3 carboxy cis cis muconate cycloisomerase | Cis,cis-Butadiene-1,2,4-tricarboxylate + H+ → 4-Carboxymuconolactone | cytosol | 5.5.1.2 | - | -
3-oxoadipate enol-lactone hydrolase | 5-Oxo-4,5-dihydrofuran-2-acetate + H2O → 3-Oxoadipate + H+ | cytosol | 3.1.1.24 | - | -
3-oxoadipate CoA-transferase | 3-Oxoadipate + Succinyl-CoA → 3-Oxoadipyl-CoA + Succinate | cytosol | 2.8.3.6 | - | -
VanillinNAD oxidoreductase | H2O + NAD+ + Vanillin → 2 H+ + NADH + Vanillate | cytosol | 1.2.1.67 | - | -
Vanillateoxygen oxidoreductase  demethylating | H+ + NADH + O2 + Vanillate → 3,4-Dihydroxybenzoate + Formaldehyde + H2O + NAD+ | cytosol | 1.14.13.82 | PINHENFL_00336 | -

Subsystem: Aromatic Compounds Degradation, B Ketoadipate pathway